One subsystem of Published model iAbaylyiV4, a genome-scale metabolic model of Acinetobacter baylyi ADP1: 2 reactions and 2 genes.
The model file names no subsystems; reactions are grouped by the subsystem or pathway that their identifiers have in BiGG, VMH, KEGG or MetaCyc, so a group may be only a fragment of its pathway.

1. 4-amino-2-methyl-5-phosphomethylpyrimidine synthetase
   5'-phosphoribosyl-5-aminoimidazole + h2o <-> 4-amino-5-hydroxymethyl-2-methylpyrimidine-phosphate + 2 formate  (cytosol)
   Genes: thiC

2. phosphomethylpyrimidine kinase
   4-amino-5-hydroxymethyl-2-methylpyrimidine-phosphate + atp <-> adp + 4-amino-5-hydroxymethyl-2-methylpyrimidine-pyrophosphate  (cytosol)
   Genes: ACIAD_RS04040

Genes: thiC, ACIAD_RS04040

Subsystem: 4-amino-2-methyl-5-diphosphomethylpyrimidine biosynthesis